One subsystem of GCF_000203855.3_ASM20385v3_genomic (zimmmermann-kogadeeva-group/GEMsembler), a genome-scale metabolic model of an organism or community that the file does not name: 5 reactions and 3 genes.

1. L-Ornithine:2-oxo-acid aminotransferase, EC 2.6.1.13
   2-Oxoglutarate + Ornithine <=> L-Glutamate + L-Glutamate5-semialdehyde  (cytosol)
   Genes: NC_004567.2_1558143_1559414
   KEGG R00667; MetaNetX MNXR102220

2. ATP:L-glutamate 5-phosphotransferase, EC 2.7.2.11
   ATP + L-Glutamate <=> ADP + L-Glutamyl 5-phosphate  (cytosol)
   Genes: NC_004567.2_16665_17429
   KEGG R00239; MetaNetX MNXR100277

3. L-glutamate-5-semialdehyde:NADP+ 5-oxidoreductase (phosphorylating), EC 1.2.1.41
   H+ + NADPH + L-Glutamyl 5-phosphate => Phosphate + NADP + L-Glutamate5-semialdehyde  (cytosol)
   Genes: NC_004567.2_17484_18686
   KEGG R03313; MetaNetX MNXR99896

4. L-ornithine:2-oxoglutarate aminotransferase, EC 2.6.1.13
   2-Oxoglutarate + Ornithine => H2O + H+ + L-Glutamate + 3,4-Dihydro-2H-Pyrrole-2-carboxylate  (cytosol)
   Genes: NC_004567.2_1558143_1559414
   KEGG R00668; MetaNetX MNXR106635

5. (S)-4-Amino-5-oxopentanoate:NADP+ 5-oxidoreductase, EC 1.2.1.41
   NADPH + L-Glutamyl 1-phosphate => Phosphate + NADP + L-Glutamate1-semialdehyde  (cytosol)
   Genes: NC_004567.2_17484_18686

Genes: NC_004567.2_16665_17429, NC_004567.2_1558143_1559414, NC_004567.2_17484_18686

Subsystem: L-Ndelta-acetylornithine biosynthesis